One subsystem of seed_model_SEED_model (FarukEfe/McMasterU-iGEM-2025-Modelling), a genome-scale metabolic model of an organism or community that the file does not name: 9 reactions.
The model file names no subsystems; reactions are grouped by the subsystem or pathway that their identifiers have in BiGG, VMH, KEGG or MetaCyc, so a group may be only a fragment of its pathway.

1. acyl coenzyme A ligase d0, EC 6.2.1.3
   ATP + CoA + Myristic acid => PPi + AMP + H+ + Myristoyl-CoA  (stroma_0)
   Genes: unknown gene

2. acyl coenzyme A ligase r0, EC 6.2.1.3
   ATP + CoA + Myristic acid => PPi + AMP + H+ + Myristoyl-CoA  (endoplasmic_Reticulum_0)
   Genes: unknown gene

3. acyl coenzyme A ligase x0, EC 6.2.1.3
   ATP + CoA + Myristic acid => PPi + AMP + H+ + Myristoyl-CoA  (peroxisome_0)
   Genes: unknown gene

4. acyl coenzyme A ligase d0, EC 6.2.1.3
   ATP + CoA + ocdca => PPi + AMP + H+ + strcoa  (stroma_0)
   Genes: unknown gene

5. acyl coenzyme A ligase r0, EC 6.2.1.3
   ATP + CoA + ocdca => PPi + AMP + H+ + strcoa  (endoplasmic_Reticulum_0)
   Genes: unknown gene

6. acyl coenzyme A ligase x0, EC 6.2.1.3
   ATP + CoA + ocdca => PPi + AMP + H+ + strcoa  (peroxisome_0)
   Genes: unknown gene

7. acyl coenzyme A ligase d0, EC 6.2.1.3
   ATP + CoA + Docosanoate => PPi + AMP + H+ + Behenoyl-CoA  (stroma_0)
   Genes: unknown gene

8. acyl coenzyme A ligase r0, EC 6.2.1.3
   ATP + CoA + Docosanoate => PPi + AMP + H+ + Behenoyl-CoA  (endoplasmic_Reticulum_0)
   Genes: unknown gene

9. acyl coenzyme A ligase x0, EC 6.2.1.3
   ATP + CoA + Docosanoate => PPi + AMP + H+ + Behenoyl-CoA  (peroxisome_0)
   Genes: unknown gene

Subsystem: long-chain fatty acid activation